A KEGG organism pathway
Organism: Mameliella alba (Prokaryotes > Bacteria > Alphaproteobacteria > Mameliella)
Genes are placed on KEGG's reference pathway by orthology. The organism may not use every step.

Reaction sequence 1 (genes listed for only part of it):
1. Sulfate => Adenylyl sulfate. ATP + Sulfate <=> Diphosphate + Adenylyl sulfate (R00529, EC 2.7.7.4). Catalysed by sulfate adenylyltransferase: sopT (KU6B_50780).
2. Adenylyl sulfate => 3'-Phosphoadenylyl sulfate. Reaction R00509. No gene is listed for this step.
3. 3'-Phosphoadenylyl sulfate => Sulfite. Thioredoxin + 3'-Phosphoadenylyl sulfate <=> Thioredoxin disulfide + Sulfite + Adenosine 3',5'-bisphosphate (R02021, EC 1.8.4.8). Catalysed by phosphoadenosine phosphosulfate reductase: cysH (KU6B_24300).
4. Sulfite => Hydrogen sulfide. Hydrogen sulfide + 3 NADP+ + 3 H2O <=> Sulfite + 3 NADPH + 3 H+ (R00858, EC 1.8.1.2). Catalysed by sulfite reductase (NADPH) flavoprotein alpha-component: KU6B_59290; sulfite reductase (NADPH) hemoprotein beta-component: KU6B_24310.

Further reactions:
- Thiosulfate => Sulfate. Thiosulfate + 5 H2O + 8 Ferricytochrome c <=> 2 Sulfate + 8 Ferrocytochrome c + 10 H+ (R10151). Catalysed by L-cysteine S-thiosulfotransferase: soxA_1 (KU6B_10790); L-cysteine S-thiosulfotransferase: KU6B_10760; S-sulfosulfanyl-L-cysteine sulfohydrolase: soxB_1 (KU6B_10800); sulfane dehydrogenase subunit SoxC: soxC (KU6B_10810); sulfur-oxidizing protein SoxY: KU6B_56480; sulfur-oxidizing protein SoxZ: soxZ (KU6B_10780); S-disulfanyl-L-cysteine oxidoreductase SoxD: KU6B_10820.
- Hydrogen sulfide => Sulfur. Hydrogen sulfide + 2 Ferricytochrome c <=> Sulfur + 2 Ferrocytochrome c + 2 H+ (R09499, EC 1.8.2.3). Catalysed by sulfide dehydrogenase [flavocytochrome c] flavoprotein chain: fccB-2 (KU6B_10840).
- Hydrogen sulfide => L-Cysteine. O-Acetyl-L-serine + Hydrogen sulfide <=> L-Cysteine + Acetate (R00897, EC 2.5.1.47). Catalysed by cysteine synthase: cysM (KU6B_01030), cysK1 (KU6B_17050), cysK (KU6B_31640).
- Links S,S-Dimethyl-beta-propiothetin and Acrylic acid + Dimethyl sulfide. S,S-Dimethyl-beta-propiothetin <=> Dimethyl sulfide + Acrylic acid (R02574, EC 4.4.1.3). Catalysed by dimethylpropiothetin dethiomethylase: KU6B_50010.

The pathway described above: Sulfur cycle - Mameliella alba
KEGG pathway malu01320
Class: Pathway map

Modules complete in this genome:
- Cysteine biosynthesis, serine => cysteine (M00021)
- Sulfur oxidation, SOX system, thiosulfate => sulfate (M00595)
